Carbon fixation in photosynthetic organisms - Pasteurella multocida 36950
KEGG pathway pmp00710
Organism: Pasteurella multocida 36950 (Prokaryotes > Bacteria > other Gammaproteobacteria > Pasteurella)
Derived from the reference map by orthology, which does not show that the pathway is active here.
Class: Metabolism > Energy metabolism

## CAM (Crassulacean acid metabolism), dark (module M00168, complete in this genome)
1. Phosphoenolpyruvate + CO2 => Oxaloacetate. Orthophosphate + Oxaloacetate <=> H2O + Phosphoenolpyruvate + CO2 (R00345, EC 4.1.1.31). Catalysed by phosphoenolpyruvate carboxylase: ppc (Pmu_06120).
2. Oxaloacetate => (S)-Malate. (S)-Malate + NAD+ <=> Oxaloacetate + NADH + H+ (R00342, EC 1.1.1.37). Catalysed by malate dehydrogenase: mdh (Pmu_06160).

## Reductive pentose phosphate cycle (Calvin cycle) (module M00165, partly present)
1. CO2 + D-Ribulose 1,5-bisphosphate => 3-Phospho-D-glycerate. Reaction R00024. No gene is listed for this step.
2. 3-Phospho-D-glycerate => 3-Phospho-D-glyceroyl phosphate. ATP + 3-Phospho-D-glycerate <=> ADP + 3-Phospho-D-glyceroyl phosphate (R01512, EC 2.7.2.3). Catalysed by phosphoglycerate kinase: pgk (Pmu_14740).
3. 3-Phospho-D-glyceroyl phosphate => D-Glyceraldehyde 3-phosphate. D-Glyceraldehyde 3-phosphate + Orthophosphate + NAD+ <=> 3-Phospho-D-glyceroyl phosphate + NADH + H+ (R01061, EC 1.2.1.12). Catalysed by glyceraldehyde 3-phosphate dehydrogenase (phosphorylating): gapA (Pmu_02530).
4. D-Glyceraldehyde 3-phosphate <=> Glycerone phosphate (R01015, EC 5.3.1.1). Catalysed by triosephosphate isomerase (TIM): tpiA1 (Pmu_19740), tpiA2 (Pmu_21400).
5. D-Glyceraldehyde 3-phosphate + Glycerone phosphate => D-Fructose 1,6-bisphosphate. D-Fructose 1,6-bisphosphate <=> Glycerone phosphate + D-Glyceraldehyde 3-phosphate (R01068, EC 4.1.2.13). Catalysed by fructose-bisphosphate aldolase, class II: fba (Pmu_14730), fbaA (Pmu_16210).
6. D-Fructose 1,6-bisphosphate => D-Fructose 6-phosphate. D-Fructose 1,6-bisphosphate + H2O <=> D-Fructose 6-phosphate + Orthophosphate (R00762, EC 3.1.3.11). Catalysed by fructose-1,6-bisphosphatase II: glpX (Pmu_17360); fructose-1,6-bisphosphatase I: fbp (Pmu_02450).
7. D-Fructose 6-phosphate + D-Glyceraldehyde 3-phosphate <=> D-Erythrose 4-phosphate + D-Xylulose 5-phosphate (R01067, EC 2.2.1.1). Catalysed by transketolase: tktB (Pmu_19020), tktA (Pmu_21420).
8. D-Erythrose 4-phosphate + Glycerone phosphate => Sedoheptulose 1,7-bisphosphate. Sedoheptulose 1,7-bisphosphate <=> Glycerone phosphate + D-Erythrose 4-phosphate (R01829, EC 4.1.2.13). Catalysed by fructose-bisphosphate aldolase, class II: fba, fbaA.
9. From the product of step 7: D-Erythrose 4-phosphate + D-Fructose 6-phosphate => Sedoheptulose 7-phosphate + D-Glyceraldehyde 3-phosphate. Sedoheptulose 7-phosphate + D-Glyceraldehyde 3-phosphate <=> D-Erythrose 4-phosphate + D-Fructose 6-phosphate (R08575, EC 2.2.1.2). Catalysed by transaldolase: talA (Pmu_18700), talB (Pmu_21410).
10. From the product of step 8: Sedoheptulose 1,7-bisphosphate => Sedoheptulose 7-phosphate. Reaction R01845. No gene is listed for this step.
11. Sedoheptulose 7-phosphate + D-Glyceraldehyde 3-phosphate <=> D-Ribose 5-phosphate + D-Xylulose 5-phosphate (R01641, EC 2.2.1.1). Catalysed by transketolase: tktB, tktA.
12. D-Ribose 5-phosphate <=> D-Ribulose 5-phosphate (R01056, EC 5.3.1.6). Catalysed by ribose 5-phosphate isomerase A: rpiA (Pmu_21080); ribose 5-phosphate isomerase B: rpiB (Pmu_21350).
13. From the product of step 11: D-Xylulose 5-phosphate => D-Ribulose 5-phosphate. D-Ribulose 5-phosphate <=> D-Xylulose 5-phosphate (R01529, EC 5.1.3.1). Catalysed by ribulose-phosphate 3-epimerase: rpe (Pmu_18880), lsrE (Pmu_19410).
14. D-Ribulose 5-phosphate => D-Ribulose 1,5-bisphosphate. Reaction R01523. No gene is listed for this step.

## Further reactions
  Oxaloacetate => Phosphoenolpyruvate. ATP + Oxaloacetate <=> ADP + Phosphoenolpyruvate + CO2 (R00341, EC 4.1.1.49). Catalysed by phosphoenolpyruvate carboxykinase (ATP): pckA (Pmu_18040).
  (S)-Malate <=> Pyruvate + CO2. (S)-Malate + NADP+ <=> Pyruvate + CO2 + NADPH + H+ (R00216, EC 1.1.1.40). Catalysed by malate dehydrogenase (oxaloacetate-decarboxylating)(NADP+): maeB (Pmu_13280).

## Modules complete in this genome
  CAM (Crassulacean acid metabolism), dark (M00168)
